# Caprolactam degradation - Acinetobacter baumannii ATCC 17978
KEGG pathway acb00930
Organism: Acinetobacter baumannii ATCC 17978 (Prokaryotes > Bacteria > other Gammaproteobacteria > Acinetobacter)
Derived from the reference map by orthology, which does not show that the pathway is active here.
Class: Metabolism > Xenobiotics biodegradation and metabolism

[Reactions]
5-Carboxy-2-pentenoyl-CoA => (3S)-3-Hydroxyadipyl-CoA. 5-Carboxy-2-pentenoyl-CoA + H2O <=> (3S)-3-Hydroxyadipyl-CoA (R06942, EC 4.2.1.17). Catalysed by enoyl-CoA hydratase: A1S_1341, A1S_0106; 3-hydroxyacyl-CoA dehydrogenase / enoyl-CoA hydratase / 3-hydroxybutyryl-CoA epimerase: A1S_2854.
(3S)-3-Hydroxyadipyl-CoA => 3-Oxoadipyl-CoA. (3S)-3-Hydroxyadipyl-CoA + NAD+ <=> 3-Oxoadipyl-CoA + NADH + H+ (R06941, EC 1.1.1.35). Catalysed by 3-hydroxyacyl-CoA dehydrogenase / enoyl-CoA hydratase / 3-hydroxybutyryl-CoA epimerase: A1S_2854.
Cyclohexane => Cyclohexanol. Cyclohexane + Oxygen + NADH + H+ <=> Cyclohexanol + NAD+ + H2O (R06945, EC 1.14.15.3). Catalysed by alkane 1-monooxygenase: A1S_1641.
